One subsystem of iECS88_1305 (pascalaldo/bigg_models_data), a genome-scale metabolic model of an organism or community that the file does not name: 22 reactions and 31 genes.

- D-Glycerate 2-phosphate <-> H2O + Phosphoenolpyruvate in the cytosol. enolase (EC 4.2.1.11), encoded by ECS88_3047.
- Phosphoenolpyruvate + ADP + H+ -> ATP + Pyruvate in the cytosol. pyruvate kinase (EC 2.7.1.40), encoded by ECS88_1911 or ECS88_1726.
- Nicotinamide adenine dinucleotide + Pyruvate + Coenzyme A -> Acetyl-CoA + CO2 + Nicotinamide adenine dinucleotide - reduced in the cytosol. pyruvate dehydrogenase (EC 1.2.1, 1.2.1.51, 1.2.4.1), encoded by ECS88_0123 and ECS88_0124 and ECS88_0125.
- ATP + Pyruvate + H2O -> Phosphate + Phosphoenolpyruvate + AMP + 2 H+ in the cytosol. phosphoenolpyruvate synthase (EC 2.7.9.2), encoded by ECS88_1753.
- H2O + D-Glucose 1-phosphate -> Phosphate + D-Glucose in the periplasm. Glucose-1-phosphatase (EC 3.1.3.10), encoded by ECS88_1016.
- D-Glycerate 2-phosphate <-> 3-Phospho-D-glycerate in the cytosol. phosphoglycerate mutase (EC 5.4.2.1, 5.4.2.11, 5.4.2.12), encoded by ECS88_4029 or ECS88_5078 or ECS88_0771.
- ATP + 3-Phospho-D-glycerate <-> ADP + 3-Phospho-D-glyceroyl phosphate in the cytosol. phosphoglycerate kinase (EC 2.7.2.3), encoded by ECS88_3202.
- Phosphate + Nicotinamide adenine dinucleotide + Glyceraldehyde 3-phosphate <-> H+ + 3-Phospho-D-glyceroyl phosphate + Nicotinamide adenine dinucleotide - reduced in the cytosol. glyceraldehyde-3-phosphate dehydrogenase (EC 1.2.1.12, 1.2.1.59), encoded by ECS88_1832.
- D-Fructose 6-phosphate <-> Dihydroxyacetone + Glyceraldehyde 3-phosphate in the cytosol. fructose 6-phosphate aldolase (EC 4.1.2), encoded by ECS88_0842 or ECS88_4402.
- D-Fructose 1,6-bisphosphate <-> Dihydroxyacetone phosphate + Glyceraldehyde 3-phosphate in the cytosol. fructose-bisphosphate aldolase (EC 4.1.2.13), encoded by ECS88_2239 or ECS88_1825 or ECS88_3201.
- Dihydroxyacetone phosphate <-> Glyceraldehyde 3-phosphate in the cytosol. triose-phosphate isomerase (EC 5.3.1.1), encoded by ECS88_4369.
- D-Fructose 1,6-bisphosphate + H2O -> Phosphate + D-Fructose 6-phosphate in the cytosol. fructose-bisphosphatase (EC 3.1.3.11), encoded by ECS88_4375 or ECS88_4822.
- ATP + D-Fructose 6-phosphate -> ADP + D-Fructose 1,6-bisphosphate + H+ in the cytosol. phosphofructokinase (EC 2.7.1.11), encoded by ECS88_4366 or ECS88_1775.
- D-Glucose 6-phosphate <-> D-Fructose 6-phosphate in the cytosol. glucose-6-phosphate isomerase (EC 5.3.1.9), encoded by ECS88_4498.
- D-Glucose 6-phosphate + H2O -> Phosphate + D-Glucose in the cytosol. glucose-6-phosphate phosphatase (EC 3.1.3.58, 3.1.3.9), encoded by ECS88_0839.
- D-Glucose + ATP -> D-Glucose 6-phosphate + H+ + ADP in the cytosol. hexokinase (D-glucose:ATP) (EC 2.7.1.1, 2.7.1.2), encoded by ECS88_2583.
- Glycogen -> branching glycogen in the cytosol. 1,4-alpha-glucan branching enzyme (glycogen -> bglycogen) (EC 2.4.1.18), encoded by ECS88_3830.
- Phosphate + branching glycogen -> D-Glucose 1-phosphate in the cytosol. glycogen phosphorylase (EC 2.4.1.1), encoded by ECS88_3806.
- ATP + H+ + D-Glucose 1-phosphate -> Diphosphate + ADPglucose in the cytosol. glucose-1-phosphate adenylyltransferase (EC 2.7.7.27), encoded by ECS88_3828.
- ADPglucose -> ADP + H+ + Glycogen in the cytosol. glycogen synthase (ADPGlc) (EC 2.4.1.21), encoded by ECS88_3827.
- Phosphate + Glycogen -> D-Glucose 1-phosphate in the cytosol. glycogen phosphorylase, encoded by ECS88_3806.
- branching glycogen -> Glycogen in the cytosol. glycogen debranching enzyme (bglycogen -> glycogen) (EC 2.4.1.18), encoded by ECS88_3829.

Subsystem: Glycolysis/Gluconeogenesis